MEint1719 (celawson87/reverseEcology): Arginine and proline metabolism
Organism: an organism or community that the file does not name
11 reactions and 11 genes.
The model file names no subsystems; reactions are grouped by the subsystem or pathway that their identifiers have in BiGG, VMH, KEGG or MetaCyc, so a group may be only a fragment of its pathway.

- NAD + L-Proline <=> NADH + H+ + 1-Pyrroline-5-carboxylate in the cytosol. L-Proline:NAD+ 5-oxidoreductase (EC 1.5.1.2), encoded by MEint1719_CDS_1184.
- NADP + L-Proline <=> NADPH + H+ + 1-Pyrroline-5-carboxylate in the cytosol. L-Proline:NADP+ 5-oxidoreductase (EC 1.5.1.2), encoded by MEint1719_CDS_1184.
- ATP + L-Glutamate + H+ <=> ADP + L-Glutamyl 5-phosphate in the cytosol. ATP:L-glutamate 5-phosphotransferase (EC 2.7.2.11), encoded by MEint1719_CDS_636.
- H2O + NADP + 4-Aminobutanal => NADPH + 2 H+ + GABA in the cytosol. 4-Aminobutyraldehyde:NAD+ oxidoreductase (EC 1.2.1.3), encoded by MEint1719_CDS_973 or MEint1719_CDS_616 or MEint1719_CDS_1425.
- Acetyl-CoA + L-Glutamate => CoA + H+ + N-Acetyl-L-glutamate in the cytosol. Acetyl-CoA:L-glutamate N-acetyltransferase (EC 2.3.1.1), encoded by MEint1719_CDS_314.
- L-Glutamate + N-Acetylornithine <=> Ornithine + N-Acetyl-L-glutamate in the cytosol. N2-Acetyl-L-ornithine:L-glutamate N-acetyltransferase (EC 2.3.1.35), encoded by MEint1719_CDS_314.
- ATP + H+ + N-Acetyl-L-glutamate <=> ADP + n-acetylglutamyl-phosphate in the cytosol. ATP:N-acetyl-L-glutamate 5-phosphotransferase (EC 2.7.2.8), encoded by MEint1719_CDS_386.
- NADPH + n-acetylglutamyl-phosphate => NADP + Phosphate + 2-Acetamido-5-oxopentanoate in the cytosol. N-Acetyl-L-glutamate-5-semialdehyde:NADP+ 5-oxidoreductase (EC 1.2.1.38), encoded by MEint1719_CDS_385.
- H2O + NAD + 4-Aminobutanal => NADH + 2 H+ + GABA in the cytosol. 4-aminobutanal:NAD+ 1-oxidoreductase (EC 1.2.1.-, 1.2.1.19, 1.2.1.3), encoded by MEint1719_CDS_821 or (MEint1719_CDS_973 or MEint1719_CDS_616 or MEint1719_CDS_1425).
- H2O + Agmatine => NH3 + N-Carbamoylputrescine in the cytosol. Agmatine iminohydrolase (EC 3.5.3.12), encoded by MEint1719_CDS_181.
- H2O + 2 H+ + N-Carbamoylputrescine => CO2 + NH3 + Putrescine in the cytosol. N-Carbamoylputrescine amidohydrolase (EC 3.5.1.53), encoded by MEint1719_CDS_182.

Genes: MEint1719_CDS_1184, MEint1719_CDS_182, MEint1719_CDS_636, MEint1719_CDS_973, MEint1719_CDS_616, MEint1719_CDS_1425, MEint1719_CDS_314, MEint1719_CDS_385, MEint1719_CDS_821, MEint1719_CDS_181, MEint1719_CDS_386